AGORA2 Escherichia coli O103H2 str 12009: Pentose phosphate pathway
Organism: Escherichia coli O103H2 str 12009
31 reactions and 37 genes.

1. 5-dehydro-D-gluconate reductase (5DGLCNR), EC 1.1.1.69
   5-Dehydro-D-gluconate + H+ + NADPH <-> D-gluconate + NADP+  (cytosol)

2. Gluconate dehydratase (GLCND), EC 4.2.1.39
   D-gluconate -> 2-Dehydro-3-deoxy-D-gluconate + H2O  (cytosol)
   Genes: WP_001273741.1

3. gluconokinase (GNK), EC 2.7.1.12
   ATP + D-gluconate -> 6-Phospho-D-gluconate + ADP + H+  (cytosol)
   Genes: (WP_000108330.1 or ECO103_RS21955) or (WP_000108330.1 or ECO103_RS21955)

4. 6-phosphogluconate dehydratase (EDD), EC 4.2.1.12
   6-Phospho-D-gluconate -> 2-Dehydro-3-deoxy-D-gluconate 6-phosphate + H2O  (cytosol)
   Genes: 585395.4.2138_2.peg

5. 2-dehydro-3-deoxy-phosphogluconate aldolase (EDA), EC 4.1.2.14
   2-Dehydro-3-deoxy-D-gluconate 6-phosphate -> Glyceraldehyde 3-phosphate + Pyruvate  (cytosol)

6. 2-Deoxy-D-ribose-5-phosphate acetaldehyde-lyase (DRPAr), EC 4.1.2.4
   2-deoxy-D-ribose 5-phosphate(2-) <-> Acetaldehyde + Glyceraldehyde 3-phosphate  (cytosol)
   Genes: ECO103_RS27835

7. Transaldolase (TALA), EC 2.2.1.2
   Glyceraldehyde 3-phosphate + Sedoheptulose 7-phosphate <-> D-Erythrose 4-phosphate + D-Fructose 6-phosphate  (cytosol)
   Genes: 585395.4.3110_41.peg or 585395.4.8_41.peg

8. Sedoheptulose 1,7-bisphosphate D-glyceraldehyde-3-phosphate-lyase (FBA3), EC 4.1.2.13
   Sedoheptulose 1,7-bisphosphate <-> Dihydroxyacetone phosphate + D-Erythrose 4-phosphate  (cytosol)
   Genes: ECO103_RS18435 or ECO103_RS13555

9. Transketolase (TKT2), EC 2.2.1.1
   D-Erythrose 4-phosphate + D-xylulose 5-phosphate(2-) <-> D-Fructose 6-phosphate + Glyceraldehyde 3-phosphate  (cytosol)
   Genes: 585395.4.3111_42.peg or 585395.4.3673_42.peg

10. D-xylulose-5-phosphate:thiamin diphosphate glycolaldehydetransferase (TDPGAT)
   H+ + Thiamine diphosphate + D-xylulose 5-phosphate(2-) <-> alpha,beta-Dihydroxyethyl-ThDP + Glyceraldehyde 3-phosphate  (cytosol)
   Genes: WP_000006815.1

11. Transketolase (TKT1), EC 2.2.1.1
   alpha-D-Ribose 5-phosphate + D-xylulose 5-phosphate(2-) <-> Glyceraldehyde 3-phosphate + Sedoheptulose 7-phosphate  (cytosol)
   Genes: 585395.4.3111_42.peg or 585395.4.3673_42.peg

12. ATPSedoheptulose 7-phosphate 1-phosphotransferase (PFK_3), EC 2.7.1.11
   ATP + Sedoheptulose 7-phosphate -> ADP + H+ + Sedoheptulose 1,7-bisphosphate  (cytosol)
   Genes: ECO103_RS24395

13. Phosphogluconate Dehydrogenase (GND), EC 1.1.1.351, 1.1.1.44
   6-Phospho-D-gluconate + NADP+ -> CO2 + NADPH + D-ribulose 5-phosphate(2-)  (cytosol)
   Genes: 585395.4.2624_18.peg

14. Ribulose 5-Phosphate 3-Epimerase (RPE), EC 5.1.3.1
   D-ribulose 5-phosphate(2-) <-> D-xylulose 5-phosphate(2-)  (cytosol)
   Genes: ECO103_RS21680 or WP_000816280.1

15. Ribose-5-Phosphate Isomerase (RPI), EC 5.3.1.6
   alpha-D-Ribose 5-phosphate <-> D-ribulose 5-phosphate(2-)  (cytosol)
   Genes: 585395.4.5087_40.peg

16. Deoxyribokinase (DRBK), EC 2.7.1.15
   ATP + 2-deoxy-D-ribose -> 2-deoxy-D-ribose 5-phosphate(2-) + ADP + H+  (cytosol)
   Genes: WP_001435128.1 or ECO103_RS23325 or WP_000621656.1

17. 2-Deoxy-D-Ribose 1-Phosphate 1, 5-Phosphomutase Ec:5.4.2.7 (r0570)
   2-Deoxy-D-ribose 1-phosphate <-> 2-deoxy-D-ribose 5-phosphate(2-)  (cytosol)
   Genes: (WP_000816471.1 or ECO103_RS27845 or WP_000090613.1) or ECO103_RS26225

18. beta-D-Glucose-6-phosphateNADP+ 1-oxoreductase (G6PBDH), EC 1.1.1.49
   beta-D-glucose 6-phosphate + NADP+ <-> 6-phospho-D-glucono-1,5-lactone + H+ + NADPH  (cytosol)
   Genes: 585395.4.2139_46.peg

19. 6-Phosphogluconolactonase (PGL), EC 3.1.1.31
   6-phospho-D-glucono-1,5-lactone + H2O -> 6-Phospho-D-gluconate + H+  (cytosol)
   Genes: 585395.4.798_32.peg

20. glucose 6-phosphate dehydrogenase (G6PDH2)
   D-Glucose 6-phosphate + NADP+ -> 6-phospho-D-glucono-1,5-lactone + H+ + NADPH  (cytosol)
   Genes: 585395.4.2139_46.peg

21. Glucose dehydrogenase (ubiquinone-8 as acceptor), periplasmatic (GLCDepp)
   D-glucose [periplasm] + H2O [periplasm] + Ubiquinone-8 [cytosol] -> D-gluconate [periplasm] + H+ [periplasm] + Ubiquinol-8 [cytosol]

22. beta-D-Glucose:quinone 1-oxoreductase (menaquinone) (GNOXmq)
   beta D-glucose + Menaquinone 8 <-> Gluconolactone + Menaquinol 8  (cytosol)
   Genes: 585395.4.124_17.peg

23. beta-D-Glucose:quinone 1-oxoreductase (ubiquinone), irreversible (GNOXuqi)
   beta D-glucose + Ubiquinone-8 -> Gluconolactone + Ubiquinol-8  (cytosol)
   Genes: 585395.4.124_17.peg

24. ATP:Sedoheptulose 1-Phosphotransferase (HMR_9800), EC 2.7.1.3
   Sedoheptulose + ATP <-> Sedoheptulose 1-phosphate + ADP + H+  (cytosol)
   Genes: ECO103_RS25045

25. L-idonate 5-dehydrogenase (IDOND), EC 1.1.1.264
   5-Dehydro-D-gluconate + H+ + NADH <-> L-Idonate + NAD+  (cytosol)

26. Phosphopentomutase (PPM), EC 5.4.2.-, 5.4.2.2, 5.4.2.7
   alpha-D-Ribose 1-phosphate <-> alpha-D-Ribose 5-phosphate  (cytosol)
   Genes: (WP_000090613.1 or WP_000816471.1 or ECO103_RS27845) or (ECO103_RS07785 or WP_000775799.1) or ECO103_RS26225

27. Phosphoribosylpyrophosphate Synthetase (PRPPS), EC 2.7.6.1
   ATP + alpha-D-Ribose 5-phosphate <-> AMP + H+ + 5-Phospho-alpha-D-ribose 1-diphosphate  (cytosol)
   Genes: WP_001298109.1 or ECO103_RS06910

28. Ribokinase (RBK), EC 2.7.1.15
   ATP + D-ribose -> ADP + H+ + alpha-D-Ribose 5-phosphate  (cytosol)
   Genes: WP_000621656.1 or ECO103_RS23325 or WP_001435128.1

29. D-Ribulokinase (RBK_D), EC 2.7.1.47
   ATP + D-ribulose -> ADP + H+ + D-ribulose 5-phosphate(2-)  (cytosol)
   Genes: (WP_000951781.1 or ECO103_RS00325) or (ECO103_RS13590 or WP_001195605.1)

30. L-ribulokinase (L-ribulose) (RBK_L1), EC 2.7.1.16
   ATP + L-Ribulose -> ADP + H+ + L-Ribulose 5-phosphate  (cytosol)
   Genes: ECO103_RS00325 or WP_000951781.1

31. Xylulokinase (XYLK), EC 2.7.1.17
   ATP + D-xylulose -> ADP + H+ + D-xylulose 5-phosphate(2-)  (cytosol)
   Genes: ECO103_RS24720